blankName (saracardoso/Metabolic_Models): Miscellaneous
Organism: Homo sapiens
53 reactions and 68 genes.

reaction | equation | compartment | EC | gene rule | PMID
MAR05407 | CO2 + H2O => carbonate | extracellular | 4.2.1.1 | CA12 or CA2 or CA9 or CA14 or CA6 or CA1 or NAE1 or CA3 or CA4 or CA7 or CA5B or CA5A or CA8 or CA13 | 10938543, 11493685, 12713833, 12747791, 14640555, 17259996, 17504134, 17826101, 7011879, 7672338 Closed in the default model.
MAR05409 | carbonate => H+ + HCO3- | extracellular | - | - | - Closed in the default model.
MAR03955 | CO2 + H2O => H+ + HCO3- | cytosol | 4.2.1.1 | CA12 or CA2 or CA9 or CA14 or CA6 or CA1 or NAE1 or CA3 or CA4 or CA7 or CA5B or CA5A or CA8 or CA13 | - Closed in the default model.
MAR08749 | H+ + HCO3- => carbonate | cytosol | - | - | - Closed in the default model.
MAR03984 | 2 H2O2 => 2 H2O + O2 | peroxisome | 1.11.1.6 | CAT or ABTB2 | 12054464, 1657986
MAR04201 | H2O2 + methanol => formaldehyde + 2 H2O | cytosol | 1.11.1.6, 1.11.1.7 | PRDX6 or EPX or CAT or PXDN or PXDNL or LPO | 12054464
MAR04202 | methanol + NAD+ => formaldehyde + H+ + NADH | cytosol | 1.1.1.244 | ADHFE1 or ADH6 or PTGR3 or ADH1A or ADH7 or ADH1B or ADH5 or ADH4 or ADH1C | - Closed in the default model.
MAR05127 | NH4+ => H+ + NH3 | cytosol | - | - | - Closed in the default model.
MAR05128 | NH4+ => H+ + NH3 | extracellular | - | - | - Closed in the default model.
MAR05363 | H2O + triphosphate => H+ + Pi + PPi | cytosol | 3.6.1.25 | - | 11278456
MAR05406 | CO2 + H2O => carbonate | cytosol | 4.2.1.1 | CA12 or CA2 or CA9 or CA14 or CA6 or CA1 or NAE1 or CA3 or CA4 or CA7 or CA5B or CA5A or CA8 or CA13 | 10938543, 11493685, 12713833, 12747791, 14640555, 17259996, 17504134, 17826101, 7011879, 7672338 Closed in the default model.
MAR07794 | H2O + PPi => H+ + 2 Pi | nucleus | - | LHPP or PPA2 or PRUNE1 or PPA1 | -
MAR08617 | H2O + triphosphate => H+ + Pi + PPi | mitochondria | - | - | -
MAR08750 | H+ + HCO3- => carbonate | mitochondria | - | - | - Closed in the default model.
MAR08751 | CO2 + H2O => carbonate | mitochondria | 4.2.1.1 | CA5B or CA5A | - Closed in the default model.
MAR08752 | H2O2 + methanol => formaldehyde + 2 H2O | lysosome | 1.11.1.7, 1.11.1.8, 1.11.2.2 | MPO or TPO or PRDX6 or EPX or LPO | - Closed in the default model.
Thioredoxin (Ubiquinone 10) Reductase (NADPH) | H+ + NADPH + ubiquinone => NADP+ + ubiquinol | cytosol | 1.8.1.9 | TXNRD1 | 12435734, 8577704, 8999974
Thioredoxin (Ubiquinone 10) Reductase (NADH) | H+ + NADH + ubiquinone => NAD+ + ubiquinol | cytosol | 1.8.1.9 | TXNRD1 | 12435734, 8577704, 8999974
Steroyl Coenzyme A, Hydrogen-Donor:Oxygen Oxidoreductase Polyunsaturated Fatty Acid Biosynthesis | 2 ferrocytochrome B5 + 2 H+ + O2 + palmitoyl-CoA => 2 ferricytochrome B5 + 2 H2O + palmitoleoyl-CoA | cytosol | 1.14.19.1 | SCD or SCD5 | 15907797, 17530838, 18286258 Closed in the default model.
Steroyl Coenzyme A, Hydrogen-Donor:Oxygen Oxidoreductase Polyunsaturated Fatty Acid Biosynthesis | 2 ferrocytochrome B5 + 2 H+ + O2 + stearoyl-CoA => 2 ferricytochrome B5 + 2 H2O + oleoyl-CoA | cytosol | 1.14.19.1 | SCD or SCD5 | 15907797, 17530838, 18286258 Closed in the default model.
2-Amino-4-Hydroxy-6- (Erythro-1, 2, 3-Trihydroxypropyl) Dihydropteridine Triphosphate Phosphohydrolase (Alkaline Optimum) | 3 H2O + 6-[(1S,2R)-1,2-dihydroxy-3-triphosphooxypropyl]-7,8-dihydropterin => dihydroneopterin + 2 H+ + 3 Pi | extracellular | 3.1.3.1 | ALPL | 1730777 Closed in the default model.
3, 4-Dihydroxymandelaldehyde:NAD+ Oxidoreductase Tyrosine Metabolism | H2O + NAD+ + 3,4-dihydroxymandelaldehyde => 2 H+ + NADH + 3,4-dihydroxymandelate | mitochondria | 1.2.1.5 | ALDH3B1 or ALDH3A1 or ALDH3B2 or ALDH1A3 | 10424772, 11958479, 3466164 Closed in the default model.
3, 4-Dihydroxymandelaldehyde:NADP+ Oxidoreductase Tyrosine Metabolism | H2O + NADP+ + 3,4-dihydroxymandelaldehyde => 2 H+ + NADPH + 3,4-dihydroxymandelate | mitochondria | 1.2.1.5 | ALDH3B1 or ALDH3A1 or ALDH3B2 or ALDH1A3 | 11790142, 12604221 Closed in the default model.
3-Methoxy-4-Hydroxyphenylacetaldehyde:NAD+ Oxidoreductase Tyrosine Metabolism | H2O + NAD+ + 3-methoxy-4-hydroxyphenylacetaldehyde => 2 H+ + NADH + homovanillate | mitochondria | 1.2.1.5 | ALDH3B1 or ALDH3A1 or ALDH3B2 or ALDH1A3 | 17379813, 18621017 Closed in the default model.
3-Methoxy-4-Hydroxyphenylacetaldehyde:NADP+ Oxidoreductase Tyrosine Metabolism | H2O + NADP+ + 3-methoxy-4-hydroxyphenylacetaldehyde => 2 H+ + NADPH + homovanillate | mitochondria | 1.2.1.5 | ALDH3B1 or ALDH3A1 or ALDH3B2 or ALDH1A3 | 1898068 Closed in the default model.
3-Methoxy-4-Hydroxyphenylglycolaldehyde:NAD+ Oxidoreductase Tyrosine Metabolism | H2O + NAD+ + 3-methoxy-4-hydroxyphenylglycolaldehyde => 2 H+ + NADH + vanillylmandelate | mitochondria | 1.2.1.5 | ALDH3B1 or ALDH3A1 or ALDH3B2 or ALDH1A3 | 17379813, 18621017 Closed in the default model.
3-Methoxy-4-Hydroxyphenylglycolaldehyde:NADP+ Oxidoreductase Tyrosine Metabolism | H2O + NADP+ + 3-methoxy-4-hydroxyphenylglycolaldehyde => 2 H+ + NADPH + vanillylmandelate | mitochondria | 1.2.1.5 | ALDH3B1 or ALDH3A1 or ALDH3B2 or ALDH1A3 | 17379813, 18621017 Closed in the default model.
Uroporphyrinogen I Carboxy-Lyase | 4 H+ + uroporphyrinogen I <=> 4 CO2 + coproporphyrinogen I | extracellular | 4.1.1.37 | UROD | 17360334
Sterol O-Acyltransferase | cholesterol + (2E)-hexadecenoyl-CoA => cholesterol-ester-palmn + CoA | endoplasmic reticulum | 2.3.1.26 | SOAT1 or SOAT2 | 2760547, 7822296, 9242919 Closed in the default model.
Glycerol-3-Phosphate 1-O-Acyltransferase | sn-glycerol-3-phosphate + (2E)-hexadecenoyl-CoA => 1-acylglycerol-3P-palmn + CoA | cytosol | 2.3.1.15 | GPAT3 or GPAT4 | 12573444, 17170135, 17389595 Closed in the default model.
D-Galactosyl-N-Acetyl-D-Galactosaminyl- (N-Acetylneuraminyl)-D- Galactosyl-D-Glucosylceramide Galactohydrolase | H2O + GM1 => galactose + GM2 | extracellular | 3.2.1.23 | GLB1 | 12133002, 4475632, 5810070
Acyl-CoA Oxidase | butyryl-CoA + ubiquinone => crotonyl-CoA + ubiquinol | mitochondria | 1.3.3.6 | ACOX3 or ACOX1 | 17603022, 1774065, 3597357, 6240978, 7876265
Long-Chain-Acyl Coenzyme A Dehydrogenase | gamma-linolenoyl-CoA + 4 H+ + 2 malonyl-CoA + 2 NADPH + 2 O2 => 4 CO2 + 2 CoA + dihomo-gamma-linolenoyl-CoA + 2 H2O + 2 NADP+ | endoplasmic reticulum | 2.3.1.86 | - | - Closed in the default model.
Dihydrolipoyl Dehydrogenase | H+ + H2O2 + thiocyanate <=> H2O + hypothiocyanite | extracellular | 1.8.1.4 | LPO | 11013238, 9665099
RE0936E | H2O + beta-casomorphin => isoleucine + beta-casomorphin (1-6) | extracellular | - | ACE2 | 10969042, 11815627 Closed in the default model.
RE0937E | H2O + neocasomorphin => isoleucine + neocasomorphin (1-5) | extracellular | 3.1.6.2 | ACE2 | 10969042, 11815627 Closed in the default model.
RE0938E | H2O + apelin-13 => phenylalanine + apelin-(1-12) | extracellular | - | ACE2 | 10969042, 11384769, 11815627 Closed in the default model.
Peroxidase | 3 H2O2 + 2 Cyanosulfurous Acid Anion => 6 H+ + 2 H2O + 2 sulfite + 2 Cyanate | extracellular | 1.11.1.7 | LPO | 11013238
2',3'-Cyclic-Nucleotide 3'-Phosphodiesterase | H2O + 2,3-cyclic-UMP <=> H+ + 3-UMP | extracellular | 3.1.4.37 | CNP | 12225906
Chymase | 2 H2O + kinetensin => leucine + phenylalanine + kinetensin 1-7 | extracellular | 3.4.21.39 | CMA1 | 1800960 Closed in the default model.
Carboxypeptidase A | H2O + kinetensin => leucine + kinetensin 1-8 | extracellular | 3.4.17.1 | CPA1 or CPA2 or CPA5 or CPA6 | 1800960 Closed in the default model.
Carboxypeptidase A | H2O + neuromedin N => leucine + neuromedin N(1-4) | extracellular | 3.4.17.1 | CPA1 or CPA2 or CPA5 or CPA6 | 1309362 Closed in the default model.
Peptidyl-Dipeptidase A | H2O + N-acetyl-seryl-aspartyl-lysyl-proline => N-acetyl-seryl-aspartate + lysyl-proline | extracellular | 3.4.15.1 | ACE2 or ACE | 11244003 Closed in the default model.
Peroxidase | chloride + H+ + H2O2 <=> H2O + hypochlorite | extracellular | 1.11.1.7 | LPO | 10753880
Peroxidase | H+ + nitrite + hypochlorite <=> H2O + nitryl-chloride | extracellular | 1.11.1.7 | LPO | 9450756
Beta-Glucuronidase | H2O + gamma-CEHC-glucuronide <=> H+ + glucuronate + gamma-carboxyethyl-hydroxychroman | extracellular | 3.2.1.31 | KL | 10191290
Beta-Glucuronidase | H2O + alpha-CEHC-glucuronide => H+ + glucuronate + 3-carboxy-alpha-chromanol | extracellular | 3.2.1.31 | KL | 10191290, 10690708, 11087858, 11818531 Closed in the default model.
P-Cresol Sulfate Formation from P-Cresol | PAPS + P-Cresol => PAP + P-Cresol Sulfate | cytosol | - | SULT1A1 | 19667173, 22306194 Closed in the default model.
Oxaloacetate Decarboxylase | H+ + OAA => CO2 + pyruvate | cytosol | - | - | - Closed in the default model.
Transport of De-Fuc Form of Pa6, Lysosomal | de-Fuc form of PA6 (wo peptide linkage) [cytosol] => de-Fuc form of PA6 (wo peptide linkage) [lysosome] | several | - | - | - Closed in the default model.
2-Deoxyuridine 5-Diphosphate:Oxidized-Thioredoxin 2-Oxidoreductase | dADP + H2O + oxidized thioredoxin => ADP + thioredoxin | mitochondria | 1.17.4.1 | (RRM2B and TXN2 and RRM1 and RRM2) or (RRM2B and TXN and RRM1 and RRM2) | 5553404, 5671058
NADPH:Oxidized-Thioredoxin Oxidoreductase | NADP+ + thioredoxin => H+ + NADPH + oxidized thioredoxin | mitochondria | 1.8.1.9 | TXNRD2 or TXNRD1 | 5553404, 5671058
2-Deoxyuridine 5-Diphosphate:Oxidized-Thioredoxin 2-Oxidoreductase | dGDP + H2O + oxidized thioredoxin => GDP + thioredoxin | mitochondria | 1.17.4.1 | (RRM2B and TXN2 and RRM1 and RRM2) or (RRM2B and TXN and RRM1 and RRM2) | 5553404, 5671058

Genes: CA12, CA2, CA9, CA14, CA6, CA1, NAE1, CA3, CA4, CA7, CA5B, CA5A, CA8, CA13, CAT, ABTB2, PRDX6, EPX, PXDN, PXDNL, LPO, ADHFE1, ADH6, PTGR3, ADH1A, ADH7, ADH1B, ADH5, ADH4, ADH1C, LHPP, PPA2, PRUNE1, PPA1, MPO, TPO, TXNRD1, SCD, SCD5, ALPL, ALDH3B1, ALDH3A1, ALDH3B2, ALDH1A3, UROD, SOAT1, SOAT2, GPAT3, GPAT4, GLB1, RRM2B, TXN2, RRM1, RRM2, TXN, TXNRD2, ACOX3, ACOX1, ACE2, CNP, CMA1, CPA1, CPA2, CPA5, CPA6, ACE, KL, SULT1A1